Phospholipid Biosynthesis CL(14:1(9Z)/14:1(11Z)/20:1(11Z)/24:1(11Z)) (PW759778)

Organism: Escherichia coli
Category: Metabolic

Summary
Phospholipids are membrane components in E. coli. The major phospholipids of E. coli are phosphatidylethanolamine, phosphatidylglycerol and cardiolipin. All phospholipids contain sn-glycerol-3-phosphate esterified with fatty acids at the sn-1 and sn-2 positions. The reaction starts from a glycerone phosphate (dihydroxyacetone phosphate) produced in glycolysis. The glycerone phosphate is transformed to a sn-glycerol 3-phosphate (glycerol 3 phosphate) by NADPH driven glycerol-3-phosphate dehydrogenase. Sn-glycerol 3-phosphate is transformed to a 1-acyl-sn-glycerol 3-phosphate(1-oleyl-2-lyso-phosphatidate , 1-palmitoylglycerol 3-phosphate , 1-stearoyl-sn-glycerol 3-phosphate). This can be achieve by a sn-glycerol-3-phosphate 1-0-acyltransferase that interacts either with a long-chain acyl-CoA or with an acyl-[acp]. The 1-acyl-sn-glycerol 3-phosphate is transformed into a 1,2-diacyl-sn-glycerol 3-phosphate through a 1-acylglycerol-3-phosphate O-acyltransferase. This compound is then converted into a CPD-diacylglycerol through a CTP (phosphatidate cytididyltransferase. CPD-diacylglycerol can be transformed either to a L-1-phosphatidylserine or a L-1-phosphatidylglycerol-phosphate through a phosphatidylserine synthase or a phosphatidylglycerophosphate synthase respectively. The L-1-phosphatidylserine transforms into L-1-phosphatidylethanolamine through a phosphatidylserine decarboxylase, o the other hand L-1-phosphatidylglycerol-phosphate gets transformed into a L-1-phosphatidyl-glycerol through a phosphatidylglycerophosphatase. These 2 products combines produce a cardiolipin and a ethanolamine. The L-1 phosphatidyl-glycerol can also interact with cardiolipin synthase resulting in a glycerol and a cardiolipin.

Reactions among these elements
1. Dihydroxyacetone phosphate + Hydrogen Ion + NADPH => NADP + Glycerol 3-phosphate; catalyst: glycerol-3-phosphate dehydrogenase (aerobic) (gpsA)
2. CDP-DG(14:1(9Z)/14:1(11Z)) + Glycerol 3-phosphate => PGP(14:1(9Z)/14:1(11Z)) + Hydrogen Ion + Cytidine monophosphate; catalyst: CDP-diacylglycerol--glycerol-3-phosphate 3-phosphatidyltransferase

Proteins
Glycerol-3-phosphate dehydrogenase [NAD(P)+] (gpsA, P0A6S7); Glycerol-3-phosphate acyltransferase (plsB, P0A7A7); 1-acyl-sn-glycerol-3-phosphate acyltransferase (plsC, P26647); Phosphatidate cytidylyltransferase (cdsA, P0ABG1); CDP-diacylglycerol--serine O-phosphatidyltransferase (pssA, P23830); Phosphatidylserine decarboxylase proenzyme (psd, P0A8K1); CDP-diacylglycerol--glycerol-3-phosphate 3-phosphatidyltransferase (pgsA, P0ABF8); Phosphatidylglycerophosphatase B (pgpB, P0A924); Phosphatidylglycerophosphatase A (pgpA, P18200); Cardiolipin synthase C (clsC, P75919)

Metabolites
Carbon dioxide; CDP-DG(14:1(9Z)/14:1(11Z)); Coenzyme A; Cytidine monophosphate; Cytidine triphosphate; DG(14:1(9Z)/14:1(11Z)/0:0); Dihydroxyacetone phosphate; Ethanolamine; Glycerol 3-phosphate; Hydrogen Ion; L-Serine; LysoPA(14:1(9Z)/0:0); NADP; NADPH; PE(14:1(9Z)/14:1(11Z)); PG(14:1(9Z)/14:1(11Z)); PGP(14:1(9Z)/14:1(11Z)); Phosphate; PS(14:1(9Z)/14:1(11Z)); Pyrophosphate; Water

References
PMID 26443744